One subsystem of Escherichia_coli_MODEL (pavan-kumar-s/community_modelling), a genome-scale metabolic model of Escherichia coli: 8 reactions and 6 genes.
The model file names no subsystems; reactions are grouped by the subsystem or pathway that their identifiers have in BiGG, VMH, KEGG or MetaCyc, so a group may be only a fragment of its pathway.

reaction | equation | compartment | EC | gene rule | PMID
ribonucleoside-diphosphate reductase (ADP) (glutaredoxin) | ADP + glutaredoxin (reduced) <=> H2O + dADP + glutaredoxin (oxidized) | cytosol | - | Escherichia_coli.CDS.4046 or Escherichia_coli.CDS.4521 | -
ribonucleoside-diphosphate reductase (CDP) (glutaredoxin) | CDP + glutaredoxin (reduced) <=> H2O + dCDP + glutaredoxin (oxidized) | cytosol | - | Escherichia_coli.CDS.4521 or Escherichia_coli.CDS.4046 | -
ribonucleoside-diphosphate reductase (UDP) (glutaredoxin) | UDP + glutaredoxin (reduced) <=> H2O + dUDP + glutaredoxin (oxidized) | cytosol | - | Escherichia_coli.CDS.4046 or Escherichia_coli.CDS.2246 or Escherichia_coli.CDS.4521 | -
ribonucleoside-diphosphate reductase (GDP) (glutaredoxin) | GDP + glutaredoxin (reduced) <=> H2O + dGDP + glutaredoxin (oxidized) | cytosol | - | Escherichia_coli.CDS.2246 | -
P1,P5-bis(5'-adenosyl)pentaphosphate nucleotidohydrolase (ATP-forming) | H2O + Bis(5'-adenosyl) pentaphosphate <=> ATP + ADP | cytosol | 3.6.1.61 | Escherichia_coli.CDS.3188 | -
nucleoside-triphosphatase (XTP) | H2O + XTP => Phosphate + H+ + XDP | cytosol | 3.6.1.-, 3.6.1.15 | Escherichia_coli.CDS.3129 | -
Gp4G hydrolase | H2O + GppppG <=> 2 GDP | cytosol | - | Escherichia_coli.CDS.3188 | -
Nucleoside triphosphate pyrophosphorylase (dttp) | H2O + TTP => PPi + 2 H+ + dTMP | cytosol | 3.6.1.- | Escherichia_coli.CDS.1342 | -

Subsystem: Nucleotide Salvage Pathway